One subsystem of 566.7 (emmamglass/ProbioticsAndWomensHealth), a genome-scale metabolic model of Pseudescherichia vulneris: 12 reactions and 12 genes.
The model file names no subsystems; reactions are grouped by the subsystem or pathway that their identifiers have in BiGG, VMH, KEGG or MetaCyc, so a group may be only a fragment of its pathway.
The model names genes by KEGG entries, such as kot:EH164_18195. These are probably homologs, not this organism's own genes.

1. 1-Deoxy-D-xylulose-5-phosphate isomeroreductase, EC 1.1.1.267
   NADP + 2-C-methyl-D-erythritol4-phosphate <-> NADPH + 1-deoxy-D-xylulose5-phosphate + H+  (cytosol)
   Genes: kot:EH164_18195

2. 2-C-methyl-D-erythritol 2,4-cyclodiphosphate synthase, EC 4.6.1.12
   2-C-methyl-D-erythritol2-4-cyclodiphosphate + CMP -> 2-phospho-4--cytidine5-diphospho-2-C-methyl-D-erythritol  (cytosol)
   Genes: ecln:ECNIH4_04970

3. Cdp-Me Kinase, EC 2.7.1.148
   4--cytidine5-diphospho-2-C-methyl-D-erythritol + ATP <-> ADP + H+ + 2-phospho-4--cytidine5-diphospho-2-C-methyl-D-erythritol  (cytosol)
   Genes: eae:EAE_16715

4. (E)-4-hydroxy-3-methylbut-2-en-1-yl-diphosphate:oxidized ferredoxin, EC 1.17.7.1
   2 H+ + 2-C-methyl-D-erythritol2-4-cyclodiphosphate + 2 Reducedferredoxin <-> H2O + 1-Hydroxy-2-methyl-2-butenyl 4-diphosphate + 2 Oxidizedferredoxin  (cytosol)
   Genes: ksa:C813_22045

5. (E)-4-hydroxy-3-methylbut-2-en-1-yl diphosphate reductase, EC 1.17.1.2
   1-Hydroxy-2-methyl-2-butenyl 4-diphosphate + NADH + H+ -> DMAPP + H2O + NAD  (cytosol)
   Genes: sth:STH1670 or eclg:EC036_06670

6. (2E,6E)-farnesyl diphosphate synthetase, EC 2.5.1.1
   Isopentenyldiphosphate + DMAPP -> PPi + H+ + Geranyldiphosphate  (cytosol)
   Genes: cdm:AFK67_17375 or cro:ROD_04701

7. (2E,6E)-farnesyl diphosphate synthase, EC 2.5.1.10
   Geranyldiphosphate + Isopentenyldiphosphate -> Farnesyldiphosphate + PPi + H+  (cytosol)
   Genes: cdm:AFK67_17375 or cro:ROD_04701

8. Trans,Trans-Farnesyl-Diphosphate:Isopentenyl-Diphosphate Farnesyltranstransferase, EC 2.5.1.29
   Isopentenyldiphosphate + Farnesyldiphosphate -> Geranylgeranyl diphosphate + PPi + H+  (cytosol)
   Genes: cdm:AFK67_17375

9. (2E,6E)-Farnesyl-Diphosphate:Isopentenyl-Diphosphate Farnesyltranstransferase (Adding 5 Isopentenyl Units), EC 2.5.1.90
   5 Isopentenyldiphosphate + Farnesyldiphosphate -> 5 PPi + 5 H+ + Farnesylfarnesylgeraniol  (cytosol)
   Genes: krd:A3780_22080

10. Isopentenylpyrophosphate Isomerase, EC 5.3.3.2
   Isopentenyldiphosphate <-> DMAPP  (cytosol)
   Genes: ctu:CTU_35400 or fmr:Fuma_04616

11. (E)-4-hydroxy-3-methylbut-2-en-1-yl diphosphate reductase, EC 1.17.1.2
   NADPH + H+ + 1-Hydroxy-2-methyl-2-butenyl 4-diphosphate -> Isopentenyldiphosphate + H2O + NADP  (cytosol)
   Genes: sth:STH1670 or eclg:EC036_06670

12. Di-Trans,Poly-Cis-Decaprenyl-Diphosphate:Isopentenyl-Diphosphate, EC 2.5.1.31
   trans,trans,cis-Geranylgeranyl diphosphate + 7 Isopentenyldiphosphate -> 7 PPi + 7 H+ + Bactoprenyl diphosphate  (cytosol)
   Genes: kin:AB182_20895

Genes: kot:EH164_18195, sth:STH1670, eclg:EC036_06670, cdm:AFK67_17375, cro:ROD_04701, ecln:ECNIH4_04970, ksa:C813_22045, ctu:CTU_35400, fmr:Fuma_04616, kin:AB182_20895, eae:EAE_16715, krd:A3780_22080

Subsystem: Terpenoid backbone biosynthesis